AGORA2 Escherichia coli 99 0848: Nucleotide interconversion
Organism: Escherichia coli 99 0848
86 reactions and 72 genes.

1. 2,3-Cyclic UMP 3-nucleotidohydrolase, EC 3.1.4.16
   2,3-cyclic UMP(1-) + H2O => 3-UMP(2-) + H+  (cytosol)
   Genes: EC990848_RS23090
   MetaNetX MNXR34

2. 2,3-Cyclic CMP 3-nucleotidohydrolase, EC 3.1.4.16
   2,3-Cyclic CMP + H2O => 3-cmp + H+  (cytosol)
   Genes: EC990848_RS23090
   MetaNetX MNXR35

3. 2,3-Cyclic AMP 3-nucleotidohydrolase, EC 3.1.4.16
   2,3-Cyclic AMP + H2O => 3-AMP(2-) + H+  (cytosol)
   Genes: EC990848_RS23090
   MetaNetX MNXR36

4. 2,3-Cyclic GMP 3-nucleotidohydrolase, EC 3.1.4.16
   2,3-Cyclic GMP + H2O => 3-GMP + H+  (cytosol)
   Genes: EC990848_RS23090
   MetaNetX MNXR37

5. Adenylate Kinase, EC 2.7.4.3
   AMP + ATP <=> 2 ADP  (cytosol)
   Genes: 1005431.3.770_17.peg
   Rhea 12976; KEGG R00127; MetaNetX MNXR95450

6. Adentylate Kinase (GTP), EC 2.7.4.10, 2.7.4.4
   AMP + GTP <=> ADP + GDP  (cytosol)
   Genes: 1005431.3.770_17.peg
   MetaNetX MNXR95452

7. Adenylate Cyclase, EC 4.6.1.1
   ATP => 3,5-cyclic AMP(1-) + Diphosphate  (cytosol)
   Genes: (EC990848_RS02540 or EC990848_RS06410 or WP_000281680.1) or (EC990848_RS02540 or EC990848_RS06410 or WP_000281680.1)
   Rhea 15392; KEGG R00089; MetaNetX MNXR95444

8. 3, 5-Cyclic-Nucleotide Phosphodiesterase, EC 3.1.4.17, 3.1.4.53
   3,5-cyclic AMP(1-) + H2O => AMP + H+  (cytosol)
   Genes: EC990848_RS06490
   Rhea 25280; KEGG R00191; MetaNetX MNXR95886

9. ADPribose Diphosphatase, EC 3.6.1.13
   ADPribose + H2O => AMP + 2 H+ + alpha-D-Ribose 5-phosphate  (cytosol)
   Genes: WP_000917117.1 or EC990848_RS06480
   MetaNetX MNXR95480

10. AMP nucleosidase, EC 3.2.2.4
   AMP + H2O => Adenine + alpha-D-Ribose 5-phosphate  (cytosol)
   Genes: WP_001060244.1 or EC990848_RS11855
   MetaNetX MNXR68363

11. adenine deaminase, EC 3.5.4.2
   Adenine + H2O + H+ => Hypoxanthine + Ammonium  (cytosol)
   Genes: EC990848_RS03190 or WP_001065705.1
   Rhea 23691; KEGG R01244; MetaNetX MNXR95443

12. hypoxanthine dehydrogenase, EC 1.17.1.4
   H2O + Hypoxanthine + NAD+ => H+ + NADH + Xanthine  (cytosol)
   Genes: EC990848_RS21380 or EC990848_RS07405 or EC990848_RS07400 or EC990848_RS07395
   Rhea 24673; KEGG R01768; MetaNetX MNXR100747

13. Purine-Nucleoside Phosphorylase (Xanthosine), EC 2.4.2.-, 2.4.2.1
   phosphate + xanthosine <=> alpha-D-Ribose 1-phosphate + Xanthine  (cytosol)
   Genes: EC990848_RS00200 or WP_000224877.1
   Rhea 27641; KEGG R02297; MetaNetX MNXR103349

14. Purine-Nucleoside Phosphorylase (Adenosine), EC 2.4.2.1
   Adenosine + phosphate <=> Adenine + alpha-D-Ribose 1-phosphate  (cytosol)
   Genes: EC990848_RS00200 or WP_000224877.1
   Rhea 27645; KEGG R01561; MetaNetX MNXR103343

15. Ap4A hydrolase, EC 3.6.1.41
   P(1),P(4)-bis(5-adenosyl) tetraphosphate(4-) + H2O => 2 ADP + 2 H+  (cytosol)
   Genes: EC990848_RS22595
   MetaNetX MNXR734

16. 3, 5-Bisphosphate Nucleotidase, EC 3.1.3.7, 3.1.3.97
   H2O + adenosine 3,5-bismonophosphate(4-) => AMP + phosphate  (cytosol)
   Genes: EC990848_RS23085
   Rhea 10043; KEGG R00188; MetaNetX MNXR96321

17. 3,5-Cyclic-nucleotide 5-nucleotidohydrolase
   3,5-Cyclic nucleotide + H2O <=> Nucleoside 5-phosphate  (cytosol)
   Genes: EC990848_RS06490

18. ATPcytidine 5-Phosphotransferase, EC 2.7.1.213, 2.7.1.48
   ATP + Cytidine => ADP + CMP + H+  (cytosol)
   Genes: EC990848_RS11430 or WP_001295424.1 or (EC990848_RS07720 or WP_000808390.1)
   Rhea 24677; KEGG R00513; MetaNetX MNXR97041

19. cytidine kinase (GTP), EC 2.7.1.213, 2.7.1.48
   Cytidine + GTP => CMP + GDP + H+  (cytosol)
   Genes: EC990848_RS11430 or WP_001295424.1 or (EC990848_RS07720 or WP_000808390.1)
   Rhea 28165; KEGG R00517; MetaNetX MNXR97042

20. Cytidylate Kinase (CMP), EC 2.7.4.14, 2.7.4.25
   ATP + CMP <=> ADP + CDP  (cytosol)
   Genes: WP_000125016.1 or EC990848_RS18115
   Rhea 11603; KEGG R00512; MetaNetX MNXR97047

21. adenylate kinase (CTP)
   AMP + CTP <=> ADP + CDP  (cytosol)
   Genes: 1005431.3.770_17.peg

22. Nucleoside-Diphosphate Kinase (ATP:CDP), EC 2.7.4.6
   ATP + CDP <=> ADP + CTP  (cytosol)
   Genes: EC990848_RS08985 or WP_000963837.1
   Rhea 25240; KEGG R00570; MetaNetX MNXR101936

23. dCTP deaminase, EC 3.5.4.13
   CTP + H2O + H+ => Ammonium + UTP  (cytosol)
   Genes: WP_001234777.1 or EC990848_RS11435
   MetaNetX MNXR82167

24. CTP Synthase (NH3), EC 6.3.4.2
   ATP + Ammonium + UTP => ADP + CTP + 2 H+ + phosphate  (cytosol)
   Genes: EC990848_RS07835 or (EC990848_RS05820 or WP_000207678.1)
   Rhea 16600; KEGG R00571; MetaNetX MNXR96944

25. ribonucleoside-triphosphate reductase (CTP), EC 1.17.4.2
   CTP + Reduced thioredoxin => dCTP + H2O + Oxidized thioredoxin  (cytosol)
   Genes: EC990848_RS00810
   KEGG R02022; MetaNetX MNXR104076

26. adenylate kinase (dCTP)
   AMP + dCTP <=> ADP + dCDP  (cytosol)
   Genes: 1005431.3.770_17.peg

27. Cytidylate Kinase (dCMP), EC 2.7.4.13, 2.7.4.14, 2.7.4.25
   ATP + dCMP <=> ADP + dCDP  (cytosol)
   Genes: EC990848_RS18115 or WP_000125016.1
   Rhea 25097; KEGG R01665; MetaNetX MNXR97053

28. Nucleoside-Diphosphate Kinase (ATP:dCDP), EC 2.7.4.6
   ATP + dCDP <=> ADP + dCTP  (cytosol)
   Genes: EC990848_RS08985 or WP_000963837.1
   Rhea 27681; KEGG R02326; MetaNetX MNXR101939

29. dCTP deaminase, EC 3.5.4.13
   dCTP + H2O + H+ => dUTP + Ammonium  (cytosol)
   Genes: WP_001234777.1 or EC990848_RS11435
   Rhea 22683; KEGG R02325; MetaNetX MNXR97201

30. adenylate kinase (dUTP)
   AMP + dUTP <=> ADP + dUDP  (cytosol)
   Genes: 1005431.3.770_17.peg

31. Nucleoside-Diphosphate Kinase (ATP:dUDP), EC 2.7.4.6
   ATP + dUDP <=> ADP + dUTP  (cytosol)
   Genes: EC990848_RS08985 or WP_000963837.1
   Rhea 28585; KEGG R02331; MetaNetX MNXR101938

32. ATP:dUMP Phosphotransferase, EC 3.2.1.18
   ATP + dUMP <=> ADP + dUDP  (cytosol)
   Genes: WP_001301691.1 or EC990848_RS03425 or EC990848_RS01335
   MetaNetX MNXR70065

33. UTPcytidine 5-phosphotransferase, EC 2.7.1.48
   Cytidine + UTP => CMP + H+ + UDP  (cytosol)
   Genes: EC990848_RS11430 or WP_001295424.1 or (EC990848_RS07720 or WP_000808390.1)
   MetaNetX MNXR73672

34. Nucleoside-Diphosphate Kinase (ATP:UDP), EC 2.7.4.6
   ATP + UDP <=> ADP + UTP  (cytosol)
   Genes: 1005431.3.3287_16.peg
   Rhea 25101; KEGG R00156; MetaNetX MNXR101935

35. ribonucleoside-triphosphate reductase (UTP), EC 1.17.4.2
   Reduced thioredoxin + UTP => dUTP + H2O + Oxidized thioredoxin  (cytosol)
   Genes: EC990848_RS00810
   KEGG R02023; MetaNetX MNXR104079

36. Uridine triphosphate:AMP phosphotransferase, EC 2.7.4.10
   AMP + UTP <=> ADP + UDP  (cytosol)
   Genes: 1005431.3.770_17.peg
   MetaNetX MNXR73615

37. Ribonucleoside-Diphosphate Reductase (CDP), EC 1.17.4.1
   CDP + Reduced thioredoxin => dCDP + H2O + Oxidized thioredoxin  (cytosol)
   Genes: EC990848_RS10330 or (EC990848_RS08345 and EC990848_RS08355 and EC990848_RS08350) or EC990848_RS10335
   KEGG R02024; MetaNetX MNXR104064

38. Deoxyguanylate Kinase (dGMP:ATP), EC 2.7.4.12, 2.7.4.13, 2.7.4.8
   ATP + dGMP <=> ADP + dGDP  (cytosol)
   Genes: (EC990848_RS01335 or WP_001301691.1 or EC990848_RS03425) or (EC990848_RS01335 or EC990848_RS03425 or WP_001301691.1)
   Rhea 12700; KEGG R02090; MetaNetX MNXR97320

39. adenylate kinase (dGTP)
   AMP + dGTP <=> ADP + dGDP  (cytosol)
   Genes: 1005431.3.770_17.peg

40. Nucleoside-Diphosphate Kinase (ATP:dGDP), EC 2.7.4.6
   ATP + dGDP <=> ADP + dGTP  (cytosol)
   Genes: EC990848_RS08985 or WP_000963837.1
   Rhea 27693; KEGG R01857; MetaNetX MNXR96118

41. Nucleoside triphosphate tripolyhydrolase, EC 3.1.5.1
   dGTP + H2O => Deoxyguanosine + triphosphate(5-)  (cytosol)
   Genes: WP_000057080.1
   MetaNetX MNXR69563

42. adenylate kinase (Inorganic triphosphate), EC 2.7.4.3
   AMP + triphosphate(5-) <=> ADP + Diphosphate  (cytosol)
   Genes: EC990848_RS20295 or WP_001220233.1
   MetaNetX MNXR480

43. Deoxyuridine Kinase (ATP:Deoxyuridine), EC 2.7.1.145, 2.7.1.21
   ATP + Deoxyuridine => ADP + dUMP + H+  (cytosol)
   Genes: (EC990848_RS15635 or WP_000068079.1) or WP_001173673.1
   Rhea 28209; KEGG R02099; MetaNetX MNXR97817

44. Thymidylate Synthase, EC 2.1.1.45
   dUMP + 5,10-Methylenetetrahydrofolate => 7,8-Dihydrofolate + dTMP  (cytosol)
   Genes: 1005431.3.3600_20.peg
   KEGG R02101; MetaNetX MNXR104889

45. DTMP Kinase, EC 2.7.4.12, 2.7.4.13, 2.7.4.9
   ATP + dTMP => ADP + dTDP  (cytosol)
   Genes: WP_001256997.1 or EC990848_RS16415
   Rhea 13520; KEGG R02094; MetaNetX MNXR97804

46. adenylate kinase (dTTP)
   AMP + dTTP <=> ADP + dTDP  (cytosol)
   Genes: 1005431.3.770_17.peg

47. Nucleoside-Diphosphate Kinase (ATP:dTDP), EC 2.7.4.6
   ATP + dTDP <=> ADP + dTTP  (cytosol)
   Genes: EC990848_RS08985 or WP_000963837.1
   Rhea 27685; KEGG R02093; MetaNetX MNXR101937

48. Deoxyuridine Phosphorylase, EC 2.4.2.1, 2.4.2.2, 2.4.2.3, 2.4.2.4
   Deoxyuridine + phosphate <=> 2-Deoxy-D-ribose 1-phosphate + uracil  (cytosol)
   Genes: EC990848_RS00200 or WP_000224877.1
   Rhea 22827; KEGG R02484; MetaNetX MNXR97818

49. guanosine-5-triphosphate,3-diphosphate diphosphatase, EC 3.6.1.40
   Guanosine 3-diphosphate 5-triphosphate + H2O => H+ + phosphate + Guanosine 3,5-bis(diphosphate)  (cytosol)
   Genes: EC990848_RS02680 or WP_001295254.1
   MetaNetX MNXR69191

50. guanosine-3,5-bis(diphosphate) 3-diphosphatase, EC 3.1.7.2
   H2O + Guanosine 3,5-bis(diphosphate) => GDP + Diphosphate  (cytosol)
   Genes: EC990848_RS07815 or EC990848_RS03415
   MetaNetX MNXR69771

51. Inosine hydrolase, EC 3.2.2.8
   H2O + Inosine => Hypoxanthine + D-ribose  (cytosol)
   Genes: EC990848_RS22705 or EC990848_RS10650
   MetaNetX MNXR69281

52. Nucleoside-Diphosphate Kinase (ATP:GDP), EC 2.7.4.6
   ATP + GDP <=> ADP + GTP  (cytosol)
   Genes: EC990848_RS08985 or WP_000963837.1
   Rhea 27689; KEGG R00330; MetaNetX MNXR96119

53. Nucleoside-Diphosphate Kinase (ATP:DIDP), EC 2.7.4.6
   ATP + dIDP <=> ADP + dITP(4-)  (cytosol)
   Genes: WP_000963837.1
   Rhea 30942; KEGG R03530; MetaNetX MNXR101934

54. ATP:nucleoside-phosphate phosphotransferase
   ATP + Nucleoside phosphate <=> ADP + Nucleoside diphosphate  (cytosol)
   Genes: EC990848_RS03425 or WP_001301691.1 or EC990848_RS01335

55. 5-Nucleotidase (dAMP), EC 3.1.3.5, 3.1.3.89
   dAMP(2-) + H2O => 2-deoxyadenosine + phosphate  (cytosol)
   Genes: EC990848_RS20265
   Rhea 29374; KEGG R02088; MetaNetX MNXR102036

56. Deoxyadenosine Deaminase, EC 3.5.4.4
   2-deoxyadenosine + H2O + H+ => Deoxyinosine + Ammonium  (cytosol)
   Genes: WP_000567512.1 or EC990848_RS13805
   Rhea 28193; KEGG R02556; MetaNetX MNXR97076

57. 5-Nucleotidase (AMP), EC 3.1.3.5
   AMP + H2O => Adenosine + phosphate  (cytosol)
   Genes: EC990848_RS20265
   Rhea 29378; KEGG R00183; MetaNetX MNXR102037

58. Adenosine Kinase, EC 2.7.1.20, 2.7.1.74
   Adenosine + ATP => ADP + AMP + H+  (cytosol)
   Genes: WP_001269520.1 or EC990848_RS22345
   Rhea 20827; KEGG R00185; MetaNetX MNXR95456

59. 5-Nucleotidase (dGMP), EC 3.1.3.5, 3.1.3.89
   dGMP + H2O => Deoxyguanosine + phosphate  (cytosol)
   Genes: EC990848_RS20265
   Rhea 29382; KEGG R01968; MetaNetX MNXR102038

60. 3, 5-Cyclic-Nucleotide Phosphodiesterase, EC 3.1.4.17, 3.1.4.35
   3,5-cyclic GMP(1-) + H2O => GMP + H+  (cytosol)
   Genes: EC990848_RS06490
   Rhea 16960; KEGG R01234; MetaNetX MNXR100078

61. Guanylate Kinase (GMP:ATP), EC 2.7.4.8
   ATP + GMP <=> ADP + GDP  (cytosol)
   Genes: (EC990848_RS03425 or WP_001301691.1 or EC990848_RS01335) or (EC990848_RS03425 or WP_001301691.1 or EC990848_RS01335)
   Rhea 20783; KEGG R00332; MetaNetX MNXR100144

62. guanylate kinase (GMPdATP), EC 2.7.4.8
   dATP + GMP <=> dADP + GDP  (cytosol)
   Genes: EC990848_RS03425 or WP_001301691.1 or EC990848_RS01335
   MetaNetX MNXR69139

63. adenylate kinase (dATP)
   AMP + dATP <=> ADP + dADP  (cytosol)
   Genes: 1005431.3.770_17.peg

64. Nucleoside-Diphosphate Kinase (ATP:dADP), EC 2.7.4.6
   ATP + dADP <=> ADP + dATP  (cytosol)
   Genes: EC990848_RS08985 or WP_000963837.1
   Rhea 27677; KEGG R01137; MetaNetX MNXR101940

65. ATP:AMP Phosphotransferase Ec:2.7.4.11
   ATP + dAMP(2-) <=> ADP + dADP  (cytosol)
   Genes: WP_001220233.1 or EC990848_RS20295
   MetaNetX MNXR68634

66. GMP Reductase, EC 1.7.1.7
   GMP + 2 H+ + NADPH => IMP + NADP+ + Ammonium  (cytosol)
   Genes: 1005431.3.316.peg
   Rhea 17188; KEGG R01134; MetaNetX MNXR100382

67. Adenylosuccinate Synthase, EC 6.3.4.4
   L-aspartate + GTP + IMP => N6-(1,2-Dicarboxyethyl)-AMP + GDP + 2 H+ + phosphate  (cytosol)
   Genes: 1005431.3.5019.peg
   Rhea 15756; KEGG R01135; MetaNetX MNXR95495

68. IMP Dehydrogenase, EC 1.1.1.205
   H2O + IMP + NAD+ => H+ + NADH + Xanthosine 5-phosphate  (cytosol)
   Genes: 1005431.3.3276_19.peg
   Rhea 11711; KEGG R01130; MetaNetX MNXR100830

69. GMP Synthase, EC 6.3.5.2
   ATP + L-glutamine + H2O + Xanthosine 5-phosphate => AMP + L-glutamate + GMP + 2 H+ + Diphosphate  (cytosol)
   Genes: 1005431.3.3277_17.peg
   Rhea 11683; KEGG R01231; MetaNetX MNXR100384

70. 5-Nucleotidase (GMP), EC 3.1.3.5
   GMP + H2O => Guanosine + phosphate  (cytosol)
   Genes: EC990848_RS20265
   Rhea 27717; KEGG R01227; MetaNetX MNXR100381

71. Guanosine ribohydrolase, EC 3.2.2.1
   Guanosine + H2O => Guanine + D-ribose  (cytosol)
   Genes: EC990848_RS10650 or EC990848_RS22705
   MetaNetX MNXR69180

72. guanosine kinase, EC 2.7.1.73
   ATP + Guanosine => ADP + GMP + H+  (cytosol)
   Genes: EC990848_RS20280
   MetaNetX MNXR2817

73. Guanosine Aminohydrolase, EC 3.5.4.15
   Guanosine + H2O + H+ <=> Ammonium + xanthosine  (cytosol)
   Genes: EC990848_RS11580
   KEGG R02145; MetaNetX MNXR105466

74. Xanthosine hydrolase, EC 3.2.2.8
   H2O + xanthosine => D-ribose + Xanthine  (cytosol)
   Genes: EC990848_RS10650 or EC990848_RS22705
   MetaNetX MNXR70077

75. 5-Nucleotidase (XMP), EC 3.1.3.5
   H2O + Xanthosine 5-phosphate => phosphate + xanthosine  (cytosol)
   Genes: EC990848_RS20265
   Rhea 28533; KEGG R02719; MetaNetX MNXR102029

76. Ribonucleoside-Diphosphate Reductase (ADP), EC 1.17.4.1
   ADP + Reduced thioredoxin => dADP + H2O + Oxidized thioredoxin  (cytosol)
   Genes: EC990848_RS10330 or (EC990848_RS08350 and EC990848_RS08355 and EC990848_RS08345) or EC990848_RS10335
   KEGG R02017; MetaNetX MNXR104060

77. Ribonucleoside-Diphosphate Reductase (GDP), EC 1.17.4.1
   GDP + Reduced thioredoxin => dGDP + H2O + Oxidized thioredoxin  (cytosol)
   Genes: EC990848_RS10330 or (EC990848_RS08350 and EC990848_RS08345 and EC990848_RS08355) or EC990848_RS10335
   KEGG R02019; MetaNetX MNXR104062

78. Ribonucleoside-Diphosphate Reductase (UDP), EC 1.17.4.1
   Reduced thioredoxin + UDP => dUDP + H2O + Oxidized thioredoxin  (cytosol)
   Genes: EC990848_RS10330 or (EC990848_RS08350 and EC990848_RS08345 and EC990848_RS08355) or EC990848_RS10335
   KEGG R02018; MetaNetX MNXR104066

79. ribonucleoside-triphosphate reductase (ATP), EC 1.17.4.2
   ATP + Reduced thioredoxin => dATP + H2O + Oxidized thioredoxin  (cytosol)
   Genes: EC990848_RS00810
   KEGG R02014; MetaNetX MNXR104070

80. ribonucleoside-triphosphate reductase (GTP), EC 1.17.4.2
   GTP + Reduced thioredoxin => dGTP + H2O + Oxidized thioredoxin  (cytosol)
   Genes: EC990848_RS00810
   KEGG R02020; MetaNetX MNXR104073

81. Sulfate Adenylyltransferase, EC 2.7.7.4
   ATP + H+ + sulfate => 5-adenylyl sulfate(2-) + Diphosphate  (cytosol)
   Genes: 1005431.3.3516_9.peg or 1005431.3.3517_10.peg
   KEGG R00529; MetaNetX MNXR104240

82. Adenylyl-Sulfate Kinase, EC 2.7.1.25
   5-adenylyl sulfate(2-) + ATP => ADP + H+ + Phosphoadenosine phosphosulfate  (cytosol)
   Genes: 1005431.3.3515.peg
   Rhea 24155; KEGG R00509; MetaNetX MNXR95159

83. Thymidine Kinase (ATP:Thymidine), EC 2.7.1.145, 2.7.1.21
   ATP + Thymidine => ADP + dTMP + H+  (cytosol)
   Genes: (EC990848_RS15635 or WP_000068079.1) or WP_001173673.1
   KEGG R01567; MetaNetX MNXR104885

84. UMP Kinase, EC 2.7.4.14, 2.7.4.22, 2.7.4.4
   ATP + UMP <=> ADP + UDP  (cytosol)
   Genes: (EC990848_RS20295 or WP_001220233.1) or (EC990848_RS01335 or WP_001301691.1 or EC990848_RS03425)
   KEGG R00158; MetaNetX MNXR105118

85. ITPcytidine 5-phosphotransferase, EC 2.7.4.14
   Cytidine + ITP(3-) => CMP + H+ + IDP(3-)  (cytosol)
   Genes: (WP_000125016.1 or EC990848_RS18115) or (EC990848_RS07720 or WP_000808390.1)
   MetaNetX MNXR73711

86. Nucleoside-Diphosphate Kinase (ATP:IDP), EC 2.7.4.6
   ATP + IDP(3-) <=> ADP + ITP(3-)  (cytosol)
   Genes: EC990848_RS08985 or WP_000963837.1
   Rhea 30350; KEGG R00722; MetaNetX MNXR101941

Genes: EC990848_RS23090, EC990848_RS03190, WP_001065705.1, 1005431.3.770_17.peg, EC990848_RS20295, WP_001220233.1, EC990848_RS02540, EC990848_RS06410, WP_000281680.1, WP_001269520.1, EC990848_RS22345, WP_000917117.1, EC990848_RS06480, 1005431.3.3515.peg, 1005431.3.5019.peg, WP_001060244.1, EC990848_RS11855, EC990848_RS22595, EC990848_RS23085, EC990848_RS06490, EC990848_RS07835, EC990848_RS05820, WP_000207678.1, EC990848_RS11430, WP_001295424.1, EC990848_RS07720, WP_000808390.1, WP_000125016.1, EC990848_RS18115, WP_000567512.1, EC990848_RS13805, WP_001234777.1, EC990848_RS11435, EC990848_RS01335, WP_001301691.1, EC990848_RS03425, WP_001256997.1, EC990848_RS16415, EC990848_RS15635, WP_000068079.1, WP_001173673.1, EC990848_RS00200, WP_000224877.1, 1005431.3.316.peg, 1005431.3.3277_17.peg, EC990848_RS10650, EC990848_RS22705, EC990848_RS20280, EC990848_RS02680, WP_001295254.1, EC990848_RS21380, EC990848_RS07405, EC990848_RS07400, EC990848_RS07395, 1005431.3.3276_19.peg, EC990848_RS08985, WP_000963837.1, 1005431.3.3287_16.peg, EC990848_RS20265, WP_000057080.1, EC990848_RS07815, EC990848_RS03415, EC990848_RS10330, EC990848_RS08350, EC990848_RS08355, EC990848_RS08345, EC990848_RS10335, EC990848_RS00810, 1005431.3.3516_9.peg, 1005431.3.3517_10.peg, 1005431.3.3600_20.peg, EC990848_RS11580